Pathway: Bacterial secretion system - Streptomyces sp. HP-A2021
KEGG pathway sthp03070
Organism: Streptomyces sp. HP-A2021 (Prokaryotes > Bacteria > Actinomycetota > Streptomyces)
Derived from the reference map by orthology, which does not show that the pathway is active here.
Only part of this genome's gene assignments is listed here.
Class: Environmental Information Processing > Membrane transport

Gram-negative bacteria secrete a wide range of proteins whose functions include biogenesis of organelles, such as pilli and flagella, nutrient acquisition, virulence, and efflux of drugs and other toxins. Six distinct secretion systems have been shown to mediate protein export through the inner and outer membranes of Gram-negative bacteria. These pathways are highly conserved throughout the Gram-negative bacterial species. In Gram-positive bacteria, secreted proteins are commonly translocated across the single membrane by the Sec pathway or the two-arginine (Tat) pathway.

Genes:
* secE (MQE23_18210): preprotein translocase subunit SecE [K03073]
* secF (MQE23_36085): preprotein translocase subunit SecF [K03074]
* secG (MQE23_33540): preprotein translocase subunit SecG [K03075]
* secY (MQE23_17895): preprotein translocase subunit SecY [K03076]
* ftsY (MQE23_13270): fused signal recognition particle receptor [K03110]
* tatA (MQE23_35390): sec-independent protein translocase protein TatA [K03116]
* tatC (MQE23_35395): sec-independent protein translocase protein TatC [K03118]
* yajC (MQE23_36075): preprotein translocase subunit YajC [K03210]
* yidC (MQE23_22480): YidC/Oxa1 family membrane protein insertase [K03217]
